ecKmarx_batch (ecModels, model): Lysine biosynthesis
Organism: an organism that the file does not name
18 reactions and 7 genes.

1. (1R,2S)-1-hydroxybutane-1,2,4-tricarboxylate:NAD+ oxidoreductase (decarboxylating) (r_0712), EC 1.1.1.87, 1.1.1.286
   homoisocitrate + NAD → 2-oxoadipic acid + CO2 + NADH  (cytoplasm)
   Genes: LYS12 [KLMA_80130]

2. L-2-aminoadipate:2-oxoglutarate aminotransferase (reversible) (r_0717_REV), EC 2.6.1.39
   2-oxoadipic acid + L-glutamate → 2-oxoglutarate + L-2-aminoadipate  (cytoplasm)
   Genes: KLMA_20431

3. acetyl-CoA:2-oxoglutarate C-acetyltransferase (thioester-hydrolysing, carboxymethyl forming) (r_0714), EC 2.3.3.14
   2-oxoglutarate + acetyl-CoA + H2O → CoA + H+ + homocitrate  (cytoplasm)
   Genes: LYS21 [KLMA_10771] or LYS21 [KLMA_60493]

4. L-2-aminoadipate:2-oxoglutarate aminotransferase (r_0717), EC 2.6.1.39
   2-oxoglutarate + L-2-aminoadipate → 2-oxoadipic acid + L-glutamate  (cytoplasm)
   Genes: KLMA_20431

5. N6-(L-1,3-Dicarboxypropyl)-L-lysine:NADP+ oxidoreductase (reversible) (r_0718_REV), EC 1.5.1.10
   H+ + L-allysine + L-glutamate + NADPH → H2O + L-saccharopine + NADP(+)  (cytoplasm)
   Genes: LYS9 [KLMA_40016]

6. N6-(L-1,3-Dicarboxypropyl)-L-lysine:NADP+ oxidoreductase (r_0718), EC 1.5.1.10
   H2O + L-saccharopine + NADP(+) → H+ + L-allysine + L-glutamate + NADPH  (cytoplasm)
   Genes: LYS9 [KLMA_40016]

7. N6-(L-1,3-Dicarboxypropyl)-L-lysine:NAD+ oxidoreductase (L-lysine-forming) (No1) (r_0716No1)
   H2O + L-saccharopine + NAD + 1.4775e-05 prot_W0T9U4 → 2-oxoglutarate + H+ + L-lysine + NADH  (cytoplasm)
   Genes: LYS1 [KLMA_40368]

8. N6-(L-1,3-Dicarboxypropyl)-L-lysine:NAD+ oxidoreductase (L-lysine-forming) (reversible) (No1) (r_0716_REVNo1)
   2-oxoglutarate + H+ + L-lysine + NADH + 1.4775e-05 prot_W0T9U4 → H2O + L-saccharopine + NAD  (cytoplasm)
   Genes: LYS1 [KLMA_40368]

9. L-2-aminoadipate-6-semialdehyde:NAD(P)+ 6-oxidoreductase; (r_0719), EC 1.2.1.31
   ATP + L-2-aminoadipate → diphosphate + L-2-aminoadipate adenylate  (cytoplasm)
   Genes: LYS2 [KLMA_80299]

10. L-2-Aminoadipate-6-semialdehyde:NAD(P)+ 6-oxidoreductase (r_0723), EC 1.2.1.31
   holo-Lys2 + L-2-aminoadipate adenylate → alpha-aminoadipoyl-S-acyl enzyme + AMP  (cytoplasm)
   Genes: LYS2 [KLMA_80299]

11. L-2-Aminoadipate-6-semialdehyde:NAD(P)+ 6-oxidoreductase (r_0722), EC 1.2.1.31
   alpha-aminoadipoyl-S-acyl enzyme + H+ + NADPH → holo-Lys2 + L-allysine + NADP(+)  (cytoplasm)
   Genes: LYS2 [KLMA_80299]

12. L-2-Aminoadipate-6-semialdehyde:NAD(P)+ 6-oxidoreductase (reversible) (r_0723_REV), EC 1.2.1.31
   alpha-aminoadipoyl-S-acyl enzyme + AMP → holo-Lys2 + L-2-aminoadipate adenylate  (cytoplasm)
   Genes: LYS2 [KLMA_80299]

13. acetyl-CoA:2-oxoglutarate C-acetyltransferase (thioester-hydrolysing, carboxymethyl forming) (r_0715), EC 2.3.3.14
   2-oxoglutarate + acetyl-CoA + H2O → CoA + H+ + homocitrate  (mitochondrion)
   Genes: LYS21 [KLMA_10771] or LYS21 [KLMA_60493]

14. 2-Hydroxybutane-1,2,4-tricarboxylate hydro-lyase (No1) (r_0720No1)
   homocitrate [mitochondrion] + 0.00011111 prot_W0T899 [cytoplasm] → but-1-ene-1,2,4-tricarboxylic acid [mitochondrion] + H2O [mitochondrion]
   Genes: LYS4 [KLMA_30527]

15. 2-Hydroxybutane-1,2,4-tricarboxylate hydro-lyase (reversible) (No1) (r_0720_REVNo1)
   but-1-ene-1,2,4-tricarboxylic acid [mitochondrion] + H2O [mitochondrion] + 0.00011111 prot_W0T899 [cytoplasm] → homocitrate [mitochondrion]
   Genes: LYS4 [KLMA_30527]

16. Homoisocitrate hydro-lyase (reversible) (No1) (r_0721_REVNo1)
   but-1-ene-1,2,4-tricarboxylic acid [mitochondrion] + H2O [mitochondrion] + 0.00011111 prot_W0T899 [cytoplasm] → homoisocitrate [mitochondrion]
   Genes: LYS4 [KLMA_30527]

17. (1R,2S)-1-hydroxybutane-1,2,4-tricarboxylate:NAD+ oxidoreductase (decarboxylating) (r_0713), EC 1.1.1.87, 1.1.1.286
   homoisocitrate + NAD → 2-oxoadipic acid + CO2 + NADH  (mitochondrion)
   Genes: LYS12 [KLMA_80130]

18. Homoisocitrate hydro-lyase (No1) (r_0721No1)
   homoisocitrate [mitochondrion] + 0.00011111 prot_W0T899 [cytoplasm] → but-1-ene-1,2,4-tricarboxylic acid [mitochondrion] + H2O [mitochondrion]
   Genes: LYS4 [KLMA_30527]